One subsystem of GCF_903181455.1 (pascalaldo/bigg_models_data), a genome-scale metabolic model of an organism or community that the file does not name: 16 reactions and 11 genes.
The model file names no subsystems; reactions are grouped by the subsystem or pathway that their identifiers have in BiGG, VMH, KEGG or MetaCyc, so a group may be only a fragment of its pathway.

1. N-acetylglucosamine kinase, EC 2.7.1.59
   N-Acetyl-D-glucosamine + ATP → N-Acetyl-D-glucosamine 6-phosphate + ADP + H+  (cytosol)
   Genes: CLOINNGCF_903181455_00670

2. D-alanine-D-alanine dipeptidase, EC 3.4.13.22
   D-Alanyl-D-alanine + H2O → 2 D-Alanine  (cytosol)
   Genes: CLOINNGCF_903181455_10060

3. L-alanyl-gamma-L-glutamate peptidase, EC 3.4.13.18
   L-alanine-L-glutamate + H2O → L-Alanine + L-Glutamate  (cytosol)
   Genes: CLOINNGCF_903181455_10045

4. Murein D,D-endopeptidase (murein5px4p) (periplasm)
   H2O + Two disacharide linked murein units, pentapeptide crosslinked tetrapeptide (A2pm->D-ala) (middle of chain) → Two linked disacharide pentapeptide and tetrapeptide murein units (uncrosslinked, middle of chain)  (periplasm)
   Genes: CLOINNGCF_903181455_05655 or CLOINNGCF_903181455_20135

5. Murein D,D-endopeptidase (murein4px4px4p) (periplasm)
   H2O + Three disacharide linked murein units (tetrapeptide crosslinked tetrapeptide (A2pm->D-ala) & tetrapeptide corsslinked tetrapeptide (A2pm->D-ala)) (middle of chain) → Three disacharide linked murein units (tetrapeptide crosslinked tetrapeptide (A2pm->D-ala), one uncrosslinked tetrapaptide) (middle of chain)  (periplasm)
   Genes: CLOINNGCF_903181455_05655 or CLOINNGCF_903181455_20135

6. Murein lytic transglycosylase (murein4px4p4p) (periplasm)
   Three disacharide linked murein units (tetrapeptide crosslinked tetrapeptide (A2pm->D-ala), one uncrosslinked tetrapaptide) (middle of chain) → N-Acetyl-D-glucosamine(anhydrous)N-Acetylmuramyl-tetrapeptide + Two disacharide linked murein units, tetrapeptide corsslinked tetrapeptide (A2pm->D-ala) (middle of chain)  (periplasm)

7. N-Acetyl-D-glucosamine(anhydrous)N-Acetylmuramyl-tetrapeptide amidase (periplasm)
   N-Acetyl-D-glucosamine(anhydrous)N-Acetylmuramyl-tetrapeptide + H2O → L-alanine-D-glutamate-meso-2,6-diaminoheptanedioate-D-alanine + N-Acetyl-D-glucosamine(anhydrous)N-Acetylmuramic acid  (periplasm)
   Genes: CLOINNGCF_903181455_11270

8. Tetrapeptide (LalaDgluMdapDala) transport via ABC system (periplasm)
   L-alanine-D-glutamate-meso-2,6-diaminoheptanedioate-D-alanine [periplasm] + ATP [cytosol] + H2O [cytosol] → L-alanine-D-glutamate-meso-2,6-diaminoheptanedioate-D-alanine [cytosol] + ADP [cytosol] + H+ [cytosol] + Phosphate [cytosol]
   Genes: CLOINNGCF_903181455_00495 or (CLOINNGCF_903181455_16965 and CLOINNGCF_903181455_16975 and CLOINNGCF_903181455_16980) or (CLOINNGCF_903181455_16965 and CLOINNGCF_903181455_16975 and CLOINNGCF_903181455_16980 and CLOINNGCF_903181455_18895)

9. Tetrapeptide L,D-carboxypeptidase
   L-alanine-D-glutamate-meso-2,6-diaminoheptanedioate-D-alanine + H2O → L-alanine-D-glutamate-meso-2,6-diaminoheptanedioate + D-Alanine  (cytosol)

10. UDP-N-acetylmuramate:L-alanyl-gamma-D-glutamyl-meso-diaminopimelate ligase
   L-alanine-D-glutamate-meso-2,6-diaminoheptanedioate + ATP + UDP-N-acetylmuramate → ADP + H+ + Phosphate + UDP-N-acetylmuramoyl-L-alanyl-D-gamma-glutamyl-meso-2,6-diaminopimelate  (cytosol)

11. Murein D,D-endopeptidase (murein4px4p) (periplasm)
   H2O + Two disacharide linked murein units, tetrapeptide corsslinked tetrapeptide (A2pm->D-ala) (middle of chain) → Two linked disacharide tetrapeptide murein units (uncrosslinked, middle of chain)  (periplasm)
   Genes: CLOINNGCF_903181455_05655 or CLOINNGCF_903181455_20135

12. Murein lytic transglycosylase (murein4p4p) (periplasm)
   Two linked disacharide tetrapeptide murein units (uncrosslinked, middle of chain) → 2 N-Acetyl-D-glucosamine(anhydrous)N-Acetylmuramyl-tetrapeptide  (periplasm)

13. Murein L,D-endopeptidase (murein5px3p) (periplasm)
   H2O + Two disacharide linked murein units, pentapeptide corsslinked tripeptide (A2pm->A2pm) (middle of chain) → Two linked disacharide pentapeptide and tripeptide murein units (uncrosslinked, middle of chain)  (periplasm)

14. Murein lytic transglycosylase (murein4p3p) (periplasm)
   Two linked disacharide tetrapeptide and tripeptide murein units (uncrosslinked, middle of chain) → N-Acetyl-D-glucosamine(anhydrous)N-Acetylmuramyl-tripeptide + N-Acetyl-D-glucosamine(anhydrous)N-Acetylmuramyl-tetrapeptide  (periplasm)

15. N-Acetyl-D-glucosamine(anhydrous)N-Acetylmuramyl-tripeptide amidase (periplasm)
   N-Acetyl-D-glucosamine(anhydrous)N-Acetylmuramyl-tripeptide + H2O → L-alanine-D-glutamate-meso-2,6-diaminoheptanedioate + N-Acetyl-D-glucosamine(anhydrous)N-Acetylmuramic acid  (periplasm)
   Genes: CLOINNGCF_903181455_11270

16. Tripeptide (LalaDgluMdap) transport via ABC system (periplasm)
   L-alanine-D-glutamate-meso-2,6-diaminoheptanedioate [periplasm] + ATP [cytosol] + H2O [cytosol] → L-alanine-D-glutamate-meso-2,6-diaminoheptanedioate [cytosol] + ADP [cytosol] + H+ [cytosol] + Phosphate [cytosol]
   Genes: CLOINNGCF_903181455_00495 or (CLOINNGCF_903181455_16965 and CLOINNGCF_903181455_16975 and CLOINNGCF_903181455_16980) or (CLOINNGCF_903181455_16965 and CLOINNGCF_903181455_16975 and CLOINNGCF_903181455_16980 and CLOINNGCF_903181455_18895)

Genes: CLOINNGCF_903181455_00495, CLOINNGCF_903181455_16965, CLOINNGCF_903181455_16975, CLOINNGCF_903181455_16980, CLOINNGCF_903181455_18895, CLOINNGCF_903181455_00670, CLOINNGCF_903181455_11270, CLOINNGCF_903181455_10060, CLOINNGCF_903181455_10045, CLOINNGCF_903181455_05655, CLOINNGCF_903181455_20135

Subsystem: Murein Recycling